Streptomyces_coelicolor_A3(2)_SEED_model (yw595/SEED): Sialic Acid Metabolism
Organism: Streptomyces coelicolor A3(2)
5 reactions and 4 genes.

- Acetyl-CoA + D-Glucosamine1-phosphate → CoA + H+ + N-Acetyl-D-glucosamine1-phosphate in the cytosol. Acetyl-CoA:D-glucosamine-1-phosphate N-acetyltransferase (EC 2.3.1.4), encoded by peg.3083.
- UTP + N-Acetyl-D-glucosamine1-phosphate ⇌ PPi + UDP-N-acetylglucosamine in the cytosol. UTP:N-acetyl-alpha-D-glucosamine-1-phosphate uridylyltransferase (EC 2.7.7.23), encoded by peg.3083.
- H2O + Phosphoenolpyruvate + N-Acetyl-D-mannosamine → Phosphate + H+ + Neu5Ac in the cytosol. N-Acetylneuraminate pyruvate-lyase (pyruvate-phosphorylating) (EC 2.5.1.56), encoded by peg.4836.
- CTP + Neu5Ac → PPi + CMP-N-acetylneuraminate in the cytosol. CTP:N-acylneuraminate cytidylyltransferase (EC 2.7.7.43), encoded by peg.4835.
- D-Glucosamine1-phosphate ⇌ D-Glucosamine phosphate in the cytosol. D-Glucosamine 1-phosphate 1,6-phosphomutase (EC 5.4.2.2), encoded by peg.4691.